One subsystem of Lactobacillus paracasei N1115 (Tjmoutinho/Lactobacillus), a genome-scale metabolic model of Lacticaseibacillus paracasei N1115: 3 reactions and 4 genes.
The model file names no subsystems; reactions are grouped by the subsystem or pathway that their identifiers have in BiGG, VMH, KEGG or MetaCyc, so a group may be only a fragment of its pathway.

1. N-Acetyl-beta-alanine amidohydrolase, EC 3.5.1.21
   H2O + N-Acetyl-beta-alanine ⇌ Acetate + beta-Alanine  (cytosol)
   Genes: 1446494_._3_._peg_._148 or 1446494_._3_._peg_._963

2. 3-aminopropanal:NAD+ oxidoreductase, EC 1.2.1.-, 1.2.1.19, 1.2.1.3
   NADH + 2 H+ + beta-Alanine ⇌ H2O + NAD + 3-Aminopropanal  (cytosol)
   Genes: 1446494_._3_._peg_._2360

3. beta-alanyl-CoA ammonia-lyase (acryloyl-CoA-forming), EC 4.3.1.6
   beta-Alanyl-CoA ⇌ NH3 + Acrylyl-CoA  (cytosol)
   Genes: 1446494_._3_._peg_._2706

Genes: 1446494_._3_._peg_._148, 1446494_._3_._peg_._963, 1446494_._3_._peg_._2706, 1446494_._3_._peg_._2360

Subsystem: beta-Alanine metabolism